2014_09_19_dead (marichards/methanococcus), a genome-scale metabolic model of an organism or community that the file does not name: subsystems with one or two reactions
The model file names no subsystems; reactions are grouped by the subsystem or pathway that their identifiers have in BiGG, VMH, KEGG or MetaCyc, so a group may be only a fragment of its pathway.

Benzoate degradation
- H + 4-Carboxymuconolactone → 3-oxoadipate-enol-lactone + CO2 in the cytosol. 4-Carboxymuconolactone carboxy-lyase (EC 4.1.1.44), encoded by mmp0807 or mmp0486.

Lysine degradation
- L-Lysine ⇌ L-beta-Lysine in the cytosol. L-Lysine 2,3-aminomutase (EC 5.4.3.2), encoded by mmp0861.
- 2-Oxo-6-aminocaproate → H + H2O + delta1-Piperideine-2-carboxylate in the cytosol. 6-Amino-2-oxohexanoate cyclation, no gene assigned.

Selenocompound metabolism
- H2O + ATP + Selenide ⇌ 2 H + Phosphate + AMP + Selenophosphate in the cytosol. ATP:selenide, water phosphotransferase (EC 2.7.9.3), encoded by mmp1723.

superpathway of chorismate metabolism
- H2O + GTP → H + Formate + 7_8-Dihydroneopterin_3'-triphosphate in the cytosol. GTP 7,8-8,9-dihydrolase (EC 3.5.4.16), encoded by mmp0034.
- H + Farnesylfarnesylgeraniol + 1-4-Dihydroxy-2-naphthoate → CO2 + PPi + 2-Demethylmenaquinol_8 in the cytosol. 1,4-dihydroxy-2-naphthoate octaprenyltransferase (EC 2.5.1.74), no gene assigned.

D-Alanine metabolism
- L-Alanine ⇌ D-Alanine in the cytosol. L-Alanine racemase (EC 5.1.1.1), encoded by mmp1512.
- ATP + 2 D-Alanine → H + Phosphate + ADP + Ala-Ala in the cytosol. D-AlanineD-Alanine ligase (ADP-forming) (EC 6.3.2.4), no gene assigned.

Glycerolipid metabolism
- NAD + Glycerol ⇌ H + NADH + D-Glyceraldehyde in the cytosol. Glycerol:NAD+ oxidoreductase (EC 1.1.1.1, 1.1.1.2, 1.1.1.21, 1.1.1.72), encoded by mmp0802.
- ATP + Glycerol → ADP + Glycerol-3-phosphate in the cytosol. ATP:glycerol 3-phosphotransferase (EC 2.7.1.30), no gene assigned.

Butanoate metabolism
- H + CoA + ATP + Acetoacetate → PPi + AMP + Acetoacetyl-CoA in the cytosol. Acetoacetate:CoA ligase (AMP-forming) (EC 6.2.1.16), encoded by mmp0566.

Glyoxylate and dicarboxylate metabolism
- Formate + NAD → CO2 + NADH in the cytosol. Formate F420 oxidoreductase (EC 1.2.1.2), encoded by (mmp0138 and mmp0139) or (mmp1297 and mmp1298).
- Tartrate → H2O + Oxaloacetate in the cytosol. R-Tartrate hydro-lyase (EC 4.2.1.32, 4.2.1.81), encoded by mmp1548 or mmp0130.

Carbon fixation in photosynthetic organisms
- D-fructose-6-phosphate + Glyceraldehyde3-phosphate ⇌ D-Xylulose5-phosphate + D-Erythrose4-phosphate in the cytosol. D-Fructose 6-phosphate:D-glyceraldehyde-3-phosphate glycolaldehyde (EC 2.2.1.1), encoded by mmp1113 or mmp1115.

long-chain fatty acid activation
- H + CoA + ATP + Octadecanoate (n-C18:0) → PPi + AMP + Stearyl CoA n C180CoA C39H66N7O17P3S in the cytosol. fatty-acid--CoA ligase (octadecanoate) (EC 6.2.1.3), encoded by mmp0566.
- H + CoA + ATP + Myristic_acid → PPi + AMP + Myristoyl-CoA in the cytosol. fatty-acid--CoA ligase (tetradecanoate) (EC 6.2.1.3), encoded by mmp0566.

Pentose and glucuronate interconversions
- UTP + Glucose-1-phosphate ⇌ PPi + UDP-glucose in the cytosol. UTP:alpha-D-glucose-1-phosphate uridylyltransferase (EC 2.7.7.9), encoded by mmp1091.
- H2O + 2 NAD + UDP-glucose ⇌ 3 H + 2 NADH + UDPglucuronate in the cytosol. UDPglucose:NAD+ oxidoreductase (EC 1.1.1.22), encoded by mmp0706.

superpathway of purine nucleotides de novo biosynthesis II
- Formate + ATP + GAR → H + Phosphate + ADP + N-Formyl-GAR in the cytosol. glycinamide ribonucleotide transformylase (EC 2.1.2.-), encoded by mmp0123.

superpathway of histidine, purine, and pyrimidine biosynthesis
- Ubiquinone-8 + S-Dihydroorotate → Ubiquinol-8 + Orotate in the cytosol. dihydoorotic acid dehydrogenase (quinone8) (EC 1.3.3.1), encoded by mmp0439 and mmp0919.

Fructose and mannose metabolism
- L-Fuculose1-phosphate ⇌ Glycerone-phosphate + L-Lactaldehyde in the cytosol. L-Fuculose-1-phosphate lactaldehyde-lyase (EC 4.1.2.17), encoded by mmp1187.
- D-mannose-6-phosphate ⇌ D-Mannose1-phosphate in the cytosol. D-Mannose 6-phosphate 1,6-phosphomutase (EC 5.4.2.8), encoded by mmp1372 or mmp1077.

Fatty acid biosynthesis
- H + CoA + ATP + Palmitate → PPi + AMP + Palmitoyl-CoA in the cytosol. Palmitate:CoA ligase (AMP-forming) (EC 6.2.1.3), encoded by mmp0566.
- CO2 + CoA + Acetoacetyl-ACP → H + Acetyl-CoA + Malonyl-acyl-carrierprotein- in the cytosol. beta-ketoacyl-ACP synthase (2) (EC 2.3.1.180), encoded by mmp1211.

Synthesis and degradation of ketone bodies
- Acetyl-CoA + H2O + Acetoacetyl-CoA → H + CoA + HMG-CoA in the cytosol. (S)-3-Hydroxy-3-methylglutaryl-CoA acetoacetyl-CoA-lyase (EC 2.3.3.10, 4.1.3.5), encoded by mmp1211.

Galactose metabolism
- UDP-glucose ⇌ UDP-galactose in the cytosol. UDPglucose 4-epimerase (EC 5.1.3.2), encoded by mmp1090.

Phenylalanine metabolism
- 2-Oxoglutarate + L-Phenylalanine ⇌ L-Glutamate + Phenylpyruvate in the cytosol. L-Phenylalanine:2-oxoglutarate aminotransferase (EC 2.6.1.1, 2.6.1.9, 2.6.1.5, 2.6.1.57, 2.6.1.58), encoded by mmp1072 or (mmp1216 and mmp1527).
- CoA + NAD + Acetaldehyde ⇌ H + Acetyl-CoA + NADH in the cytosol. acetaldehyde:NAD+ oxidoreductase (CoA-acetylating) (EC 1.2.1.10), encoded by mmp1423.

Polyketide sugar unit biosynthesis
- 2-Oxoglutarate + dTDP-4-amino-4_6-dideoxy-D-glucose ⇌ L-Glutamate + dTDP-4-oxo-6-deoxy-D-glucose in the cytosol. dTDP-4-amino-4,6-dideoxy-D-glucose:2-oxoglutarate aminotransferase (EC 2.6.1.33), encoded by mmp0351.

aerobic respiration I (cytochrome c)
- Succinate + Ubiquinone-8 ⇌ Fumarate + Ubiquinol-8 in the cytosol. succinate dehydrogenase (irreversible) (EC 1.3.99.1), encoded by (mmp1277 and mmp1067) or mmp1277.

enterobacterial common antigen biosynthesis
- UDP-N-acetylglucosamine + Undecaprenylphosphate ⇌ UMP + Undecaprenyl_diphospho_N-acetyl-glucosamine in the cytosol. UDP-N-acetylglucosamine:undecaprenylphosphate N-acetylglucosamine -1-phosphate transferase (EC 2.7.8.33), encoded by mmp1423.

rubber biosynthesis
- Isopentenyldiphosphate + Farnesyldiphosphate → PPi + trans_trans_cis-Geranylgeranyl_diphosphate in the cytosol. Farnesyl diphosphate:Isopentenyl diphosphate farnesyl transferase (EC 2.5.1.-), encoded by mmp1345.

Carbon fixation pathways in prokaryotes
- Fumarate + FADH2 → Succinate + FAD in the cytosol. Succinate:(acceptor) oxidoreductase (EC 1.3.99.1), encoded by mmp1277 and mmp1067.

(aminomethyl)phosphonate degradation
- H2O + PPi → 2 H + 2 Phosphate in the cytosol. Pyrophosphate phosphohydrolase (EC 3.6.1.1), encoded by mmp0219.

aminopropanol phosphate biosynthesis II
- CO2 + Aminoacetone ⇌ H + L-2-Amino-acetoacetate in the cytosol. L-2-amino-3-oxobutanoate decarboxylation (spontaneous), no gene assigned.

Tropane, piperidine and pyridine alkaloid biosynthesis
- 2-Aminoadipate_6-semialdehyde → H + H2O + delta1-Piperideine-6-L-carboxylate in the cytosol. 2-Aminoadipate 6-semialdehyde (EC 1.4.1.18), no gene assigned.

Sulfur metabolism
- 4 H + Sulfite + 3 NADPH → 3 H2O + 3 NADP + H2S in the cytosol. hydrogen-sulfide:NADP+ oxidoreductase (EC 1.8.1.2, 1.8.2.2), encoded by mmp0078.

heptadecane biosynthesis
- H + ATP + Octadecanoate (n-C18:0) + ACP → PPi + AMP + Octadecanoyl-ACP in the cytosol. acyl-[acyl-carrier-protein] synthetase  (n-C18:0) (EC 6.2.1.20), no gene assigned.

L-lysine biosynthesis I
- L-Aspartate4-semialdehyde + Pyruvate → H + 2 H2O + Dihydrodipicolinate in the cytosol. L-Aspartate-4-semialdehyde hydro-lyase (adding pyruvate and (EC 4.2.1.52), encoded by mmp0576.

L-isoleucine degradation I
- CoA + NAD + 3MOP → CO2 + NADH + 2-Methylbutyryl-CoA in the cytosol. (S)-3-methyl-2-oxopentanoate:NAD+ 2-oxidoreductase (EC 1.2.1.25), encoded by mmp1259.

L-leucine degradation I
- CoA + NAD + 4MOP → CO2 + NADH + Isovaleryl-CoA in the cytosol. 4-Methyl-2-oxopentanoate:NAD+ oxidoreductase (EC 1.2.1.25), no gene assigned.

Lipid A-core biosynthesis (E. coli K-12)
- ADP-L-glycero-D-manno-heptose + kdo2-lipid_a → ADP + heptosyl-kdo2-lipidA in the cytosol. heptosyltransferase I (LPS core synthesis) (EC 2.4.1.-), no gene assigned.
- ADP-L-glycero-D-manno-heptose + heptosyl-kdo2-lipidA → ADP + heptosyl-heptosyl-kdo2-lipidA in the cytosol. heptosyltransferase II (LPS core synthesis) (EC 2.4.1.-), no gene assigned.

Taurine and hypotaurine metabolism
- 2-Oxoglutarate + O2 + Taurine → CO2 + Sulfite + Succinate + Aminoacetaldehyde in the cytosol. Taurine, 2-oxoglutarate:O2 oxidoreductase (sulfite-forming) (EC 1.14.11.17), no gene assigned.
- ADP + Acetylphosphate → H + Acetate + ATP in the cytosol. ATP:acetate phosphotransferase (EC 2.7.2.1, 2.7.2.15), no gene assigned.

Glycerophospholipid metabolism
- H + NADH + Glycerone-phosphate → NAD + Glycerol-3-phosphate in the cytosol. sn-Glycerol-3-phosphate:NAD+ 2-oxidoreductase (EC 1.1.1.8, 1.1.1.94, 1.1.1.261), no gene assigned.

superpathway of (Kdo)2-lipid A biosynthesis
- D-Ribulose5-phosphate → D-Arabinose5-phosphate in the cytosol. D-Arabinose-5-phosphate ketol-isomerase (EC 5.3.1.13), encoded by mmp1016.

beta-Alanine metabolism
- H + L-Aspartate → CO2 + beta-Alanine in the cytosol. L-Aspartate 1-carboxy-lyase (EC 4.1.1.11, 4.1.1.15), no gene assigned.
- ATP + Pantoate + beta-Alanine → PPi + AMP + PAN in the cytosol. (R)-Pantoate:beta-alanine ligase (AMP-forming) (EC 6.3.2.1), encoded by mmp0087.

ophiobolin F biosynthesis
- Isopentenyldiphosphate + Geranylgeranyl_diphosphate → PPi + All trans Pentaprenyl diphosphate C25H41O7P2 in the cytosol. GGTT (EC 2.5.1.81), encoded by mmp0045.

Fatty Acid Degradation
- 2 Acetyl-CoA → CoA + Acetoacetyl-CoA in the cytosol. Acetyl-CoA:acetyl-CoA C-acetyltransferase (EC 2.3.1.16, 2.3.1.9), encoded by mmp1212.

Exchange
- 0.246697 L-Arginine + 0.00309647 CoA + 0.127801 L-Methionine + 35.5403 H2O + 0.427934 L-Alanine + 0.211073 L-Threonine + 0.00309647 NADP + 0.00309647 Mg + 0.00309647 Menaquinone_8 + 0.00309647 NAD + 0.00309647 Riboflavin + 40.1102 ATP + 0.200831 L-Aspartate + 0.50987 Glycine + 0.285438 L-Lysine + 0.179456 L-Serine + 0.00309647 Siroheme + 0.00309647 Fe2 + 0.0841036 CTP + 0.135407 GTP + 0.00309647 Putrescine + 0.00309647 Spermidine + 0.219088 L-Glutamate + 0.219088 L-Glutamine + 0.0214393 dATP + 0.0761465 L-Cysteine + 0.0214393 TTP + 0.375389 L-Leucine + 0.00309647 K + 0.00309647 S-Adenosyl-L-methionine + Protein_biosynthesis + 0.0908319 UTP + 0.120677 L-Tyrosine + DNA_replication + 0.00309647 Co2 + 0.200831 L-Asparagine + 0.00309647 FAD + 0.00309647 Ubiquinone-8 + 0.0250106 Bactoprenyl_diphosphate + 0.0472019 L-Tryptophan + 0.0106076 dCTP + 0.00309647 Pyridoxal_phosphate + 0.184355 L-Proline + 0.00309647 TPP + RNA_transcription + 0.241799 L-Isoleucine + 0.154519 L-Phenylalanine + 0.0106076 dGTP + 0.0792636 L-Histidine + 0.00309647 Cl- + 0.352233 L-Valine + 0.00309647 Sulfate + 0.00309647 2-Demethylmenaquinone_8 + 0.00309647 fe3 + 0.0250106 Peptidoglycan_polymer_n_subunits + 0.010648 Isoheptadecanoylcardiolipin_B._subtilis + 0.010648 Stearoylcardiolipin_B._subtilis + 0.010648 Diisoheptadecanoylphosphatidylethanolamine + 0.010648 Diisoheptadecanoylphosphatidylglycerol + 0.00309647 GSH + 0.010648 Dianteisoheptadecanoylphosphatidylethanolamine + 0.00309647 Ca2 + 0.010648 Dianteisoheptadecanoylphosphatidylglycerol + 0.00309647 5-Methyltetrahydrofolate + 0.00309647 Tetrahydrofolate + 0.0250106 core_oligosaccharide_lipid_A + 0.010648 Phosphatidylglycerol_dioctadecanoyl + 0.00309647 Calomide + 0.010648 Anteisoheptadecanoylcardiolipin_B._subtilis + 0.00309647 ACP + 0.010648 phosphatidylethanolamine_dioctadecanoyl + 0.00309647 10-Formyltetrahydrofolate + 0.00309647 Heme → 40 H + 39.9969 Phosphate + 40 ADP + 0.484612 PPi + 0.00309647 Dimethylbenzimidazole + 0.00309647 apo-ACP + Biomass + 0.0250106 Peptidoglycan_polymer_n-1_subunits + 0.00309647 Cobinamide in the cytosol. GramNegativeBiomass auto biomass, no gene assigned.

glycolysis V (Pyrococcus)
- ADP + (2R,3S,4R,5R)-2,3,4,5,6-pentahydroxyhexanal ⇌ D-glucose-6-phosphate + AMP in the cytosol. ADP:D-glucose 6-phosphotransferase (EC 2.7.1.147), encoded by mmp1296.

coenzyme M biosynthesis I
- L-Cysteine + sulfoacetaldehyde ⇌ H2O + 2-(sulfomethyl)thiazolidine-4-carboxylate in the cytosol. sulfomethyl thiazolidine synthase, no gene assigned.
- H2O + sulfoethylcysteine ⇌ NH3 + CoM + Pyruvate in the cytosol. coenzyme M synthase, no gene assigned.

mixed acid fermentation
- H + Formate → CO2 + H2 in the cytosol. Formate-hydrogen lyase, encoded by mmp1298.

Biosynthesis of unsaturated fatty acids
- H + H2O + L-Glutamate + tetrahydrodipicolinate ⇌ LL-2_6-Diaminopimelate + 2-oxoglutarate in the cytosol. LL-2,6-diaminoheptanedioate:2-oxoglutarate aminotransferase (EC 4.2.1.-), encoded by mmp1527.

superpathway of branched chain amino acid biosynthesis
- H + NADPH + 2-Aceto-2-hydroxybutanoate ⇌ NADP + 2_3-Dihydroxy-3-methylvalerate in the cytosol. ketol-acid reductoisomerase (2-Acetolactate) (EC 1.1.1.86), encoded by mmp0654.

Transport, extracellular
- H [cytosol] + Phosphate [cytosol] + ADP [cytosol] + 4 Na [extracellular space] ⇌ H2O [cytosol] + ATP [cytosol] + 4 Na [cytosol]. ATP synthase:Sodium utilizing (EC 3.6.1.15, 3.6.1.3, 3.6.1.5), encoded by mmp1038 and mmp1039 and mmp1040 and mmp1041 and mmp1042 and mmp1043 and mmp1044 and mmp1045 and mmp1046.